One subsystem of iNF517 (SBRG/bigg_models_data), a genome-scale metabolic model of Lactococcus cremoris subsp. cremoris MG1363: 8 reactions and 8 genes.

reaction | equation | compartment | EC | gene rule | PMID
dimethylallyltranstransferase | Dimethylallyl_diphosphate + Isopentenyl_diphosphate => Geranyl_diphosphate + Diphosphate | cytoplasm | 2.5.1.1 | llmg_1689 | -
geranyltranstransferase | Geranyl_diphosphate + Isopentenyl_diphosphate => Farnesyl_diphosphate + Diphosphate | cytoplasm | 2.5.1.10 | llmg_1689 | -
glutathione disulfide reductase | 2 Reduced_glutathione + NADP+ <=> Oxidized_glutathione + H + Nicotinamide adenine dinucleotide phosphate reduced | cytoplasm | - | llmg_1702 | - Closed in the default model.
hydroxyethylthiazole kinase | 4 Methyl 5 2 hydroxyethyl thiazole + ATP => 4 Methyl 5 2 phosphoethyl thiazole + ADP + H | cytoplasm | 2.7.1.50 | llmg_1216 | -
hydroxymethylpyrimidine kinase ATP | 4 Amino 5 hydroxymethyl 2 methylpyrimidine + ATP => 4 Amino 2 methyl 5 phosphomethylpyrimidine + ADP + H | cytoplasm | 2.7.1.49 | llmg_0463 or llmg_1217 | -
NAD synthase nh4 | ATP + Deamino_NAD + Ammonium => AMP + H + NAD+ + Diphosphate | cytoplasm | 6.3.1.5, 6.3.5.1 | llmg_1470 | -
pantothenate kinase | ATP + R Pantothenate => D 4 Phosphopantothenate + ADP + H | cytoplasm | 2.7.1.33 | llmg_1058 | -
thiamine diphosphokinase | ATP + Thiamin => AMP + H + Thiamine_diphosphate | cytoplasm | 2.7.6.2 | llmg_2013 | -

Genes: llmg_1689, llmg_1702, llmg_1216, llmg_0463, llmg_1217, llmg_1470, llmg_1058, llmg_2013

Subsystem: Cofactor and Prosthetic Group Biosynthesis